Path2Models BMID000000141845: N-Glycan biosynthesis
Organism: Chloracidobacterium thermophilum (strain B)
2 reactions and 2 genes.
The model assigns no subsystems; reactions are grouped by the KEGG pathway of their KEGG reaction, so a group may be only a fragment of its pathway. Arrows are two-way because the pipeline did not curate directions.

- Dolichyl diphosphate + MNXM9288 <=> Protein asparagine + MNXM9308 in the intracellular. R05976_c (EC 2.4.99.18), encoded by Cabther_A0306. KEGG R05976.
- H(+) + GDP-alpha-D-mannose + Dolichyl phosphate <=> Dolichyl phosphate D-mannose + GDP(2-) in the intracellular. GDPmannose:dolichyl-phosphate O-beta-D-mannosyltransferase (EC 2.4.1.83), encoded by Cabther_B0602. KEGG R01009.

Genes: Cabther_A0306, Cabther_B0602